One subsystem of 1380767.3 (emmamglass/PATHGENN), a genome-scale metabolic model of Campylobacter jejuni subsp. jejuni 00-2426: 16 reactions and 18 genes.
The model file names no subsystems; reactions are grouped by the subsystem or pathway that their identifiers have in BiGG, VMH, KEGG or MetaCyc, so a group may be only a fragment of its pathway.
The model names genes by KEGG entries, such as cjp:A911_02840. These are probably homologs, not this organism's own genes.

1. Aspartate Kinase, EC 2.7.2.4
   L-Aspartate + ATP ⇌ 4-Phospho-L-aspartate + ADP  (cytosol)
   Genes: cjp:A911_02840

2. Aspartate-Semialdehyde Dehydrogenase, EC 1.2.1.11
   NADPH + H+ + 4-Phospho-L-aspartate ⇌ NADP + Phosphate + L-Aspartate4-semialdehyde  (cytosol)
   Genes: kci:CKCE_0405 or cjej:N564_00990

3. Homoserine Dehydrogenase, EC 1.1.1.3
   NAD + L-Homoserine ⇌ L-Aspartate4-semialdehyde + NADH + H+  (cytosol)
   Genes: cje:Cj0149c

4. Homoserine Dehydrogenase, EC 1.1.1.3
   NADP + L-Homoserine ⇌ NADPH + H+ + L-Aspartate4-semialdehyde  (cytosol)
   Genes: cje:Cj0149c

5. ATP:L-homoserine O-phosphotransferase, EC 2.7.1.39
   L-Homoserine + ATP → O-Phospho-L-homoserine + ADP + H+  (cytosol)
   Genes: cjj:CJJ81176_0169

6. O-Phospho-L-homoserine phospho-lyase (adding water), EC 4.2.3.1, 4.2.99.2
   H2O + O-Phospho-L-homoserine → Phosphate + L-Threonine  (cytosol)
   Genes: cje:Cj0812

7. L-serine dehydratase, EC 4.3.1.19
   L-Threonine → 2-Oxobutyrate + NH3  (cytosol)
   Genes: cha:CHAB381_1373 or cje:Cj0828c

8. 3Php Transaminase, EC 2.6.1.52
   phosphoserine + 2-Oxoglutarate ⇌ 3-Phosphonooxypyruvate + L-Glutamate  (cytosol)
   Genes: cje:Cj0326

9. Phosphoglycerate Dehydrogenase, EC 1.1.1.95
   NAD + 3-Phosphoglycerate ⇌ NADH + H+ + 3-Phosphonooxypyruvate  (cytosol)
   Genes: cje:Cj0891c

10. L-O-Phosphoserine phosphohydrolase, EC 3.1.3.3
   H2O + phosphoserine → Phosphate + L-Serine  (cytosol)
   Genes: cjej:N564_00266

11. L-Serine Ammonia-Lyase, EC 4.2.1.13, 4.3.1.17, 4.3.1.19
   L-Serine → NH3 + Pyruvate  (cytosol)
   Genes: cha:CHAB381_1373 or cje:Cj1624c or cje:Cj0828c

12. Tryptophan Synthase, EC 4.2.1.20
   L-Serine + Indoleglycerol phosphate ⇌ H2O + L-Tryptophan + Glyceraldehyde3-phosphate  (cytosol)
   Genes: cje:Cj0348 or cje:Cj0349

13. 5,10-Methylenetetrahydrofolate:glycine hydroxymethyltransferase, EC 2.1.2.1
   L-Serine + Tetrahydrofolate ⇌ H2O + Glycine + 5-10-Methylenetetrahydrofolate  (cytosol)
   Genes: cje:Cj0402

14. Cdp-Diacylglycerol:L-Serine 3-Phosphatidyltransferase, EC 2.7.8.8
   L-Serine + CDP-diacylglycerol ⇌ CMP + H+ + ps_BS  (cytosol)
   Genes: cje:Cj1114c

15. Creatine amidinohydrolase, EC 3.5.3.3
   Creatine + H2O → Urea + Sarcosine  (cytosol)
   Genes: tpro:Ga0080559_TMP2015

16. D-Glycerate Dehydrogenase, EC 1.1.1.26, 1.1.1.29, 1.1.1.81
   Glycerate + NAD ⇌ Hydroxypyruvate + NADH + H+  (cytosol)
   Genes: cje:Cj0373

Subsystem: Glycine, serine and threonine metabolism